One subsystem of Path2Models BMID000000142473, a genome-scale metabolic model of Amycolatopsis mediterranei S699: 37 reactions and 75 genes.
The model assigns no subsystems; reactions are grouped by the KEGG pathway of their KEGG reaction, so a group may be only a fragment of its pathway. Arrows are two-way because the pipeline did not curate directions.

1. Acetyl-CoA:acetyl-CoA C-acetyltransferase, EC 2.3.1.16, 2.3.1.9
   CoA + acetoacetyl-CoA(4-) <-> 2 acetyl-CoA(4-)  (intracellular)
   Genes: AMES_1568 or AMES_2522 or AMES_2527 or AMES_3343 or AMES_3791 or AMES_6848 or AMES_7091 or AMES_7776 or AMES_7986 or AMES_9097
   KEGG R00238

2. acetyl-CoA:enzyme N6-(dihydrolipoyl)lysine S-acetyltransferase, EC 2.3.1.12
   dihydrolipoylprotein + acetyl-CoA(4-) <-> CoA + [Dihydrolipoyllysine-residue acetyltransferase] S-acetyldihydrolipoyllysine  (intracellular)
   Genes: AMES_7457 or AMES_9081 or AMES_0917 or AMES_1971 or AMES_2078 or AMES_2096 or AMES_2149 or AMES_6826 or AMES_7458 or AMES_7459 or AMES_9079 or AMES_9080
   KEGG R02569

3. R03270, EC 1.2.4.1
   H(+) + [Dihydrolipoyllysine-residue acetyltransferase] S-acetyldihydrolipoyllysine + Thiamine diphosphate <-> 2-Hydroxyethyl-ThPP + Enzyme N6-(lipoyl)lysine  (intracellular)
   Genes: AMES_1971 or AMES_2096 or AMES_7458 or AMES_7459 or AMES_9079 or AMES_9080 or AMES_0917 or AMES_2078 or AMES_2149 or AMES_6826 or AMES_7457 or AMES_9081
   KEGG R03270

4. pyruvate:thiamin diphosphate acetaldehydetransferase (decarboxylating), EC 1.2.4.1, 2.2.1.6, 4.1.1.1
   H(+) + H(+) + pyruvate + Thiamine diphosphate <-> CO(2) + 2-Hydroxyethyl-ThPP  (intracellular)
   Genes: AMES_1971 or AMES_2096 or AMES_7458 or AMES_7459 or AMES_9079 or AMES_9080 or AMES_0334 or AMES_1673 or AMES_1674 or AMES_2593 or AMES_2986 or AMES_4516 or AMES_7743 or AMES_7766 or AMES_0917 or AMES_2078 or AMES_2149 or AMES_6826 or AMES_7457 or AMES_9081
   KEGG R00014

5. GTP:oxaloacetate carboxy-lyase (adding GTP;phosphoenolpyruvate-forming), EC 4.1.1.32
   H(+) + oxaloacetate + GTP <-> CO(2) + GDP(2-) + phosphoenolpyruvate  (intracellular)
   Genes: AMES_9115
   KEGG R00431

6. ITP:oxaloacetate carboxy-lyase (adding ITP; phosphoenolpyruvate-forming), EC 4.1.1.32, 4.1.1.49
   H(+) + CO(2) + phosphoenolpyruvate + IDP <-> ITP(3-) + oxaloacetate  (intracellular)
   Genes: AMES_9115
   KEGG R00726

7. (S)-malate:NAD+ oxidoreductase, EC 1.1.1.299, 1.1.1.37, 1.1.1.38
   H(+) + NADH(2-) + oxaloacetate <-> NAD(+) + (S)-malate  (intracellular)
   Genes: AMES_4584
   KEGG R00342

8. (S)-malate hydro-lyase (fumarate-forming), EC 4.2.1.2
   H2O + fumarate(2-) <-> (S)-malate  (intracellular)
   Genes: AMES_2539 or AMES_7168 or AMES_7169 or AMES_7941
   KEGG R01082

9. (S)-malate:NAD+ oxidoreductase (decarboxylating), EC 1.1.1.38, 1.1.1.39, 1.1.1.40, 4.1.1.3
   NAD(+) + (S)-malate <-> NADH(2-) + CO(2) + pyruvate  (intracellular)
   Genes: AMES_7843 or AMES_8393
   KEGG R00214

10. pyruvate:ubiquinone oxidoreductase, EC 1.2.5.1
   H2O + pyruvate + Ubiquinone <-> CO(2) + acetate + Ubiquinol  (intracellular)
   Genes: AMES_3269 or AMES_4475 or AMES_6471
   KEGG R03145

11. ATP:acetate phosphotransferase, EC 2.7.2.1, 2.7.2.15
   acetyl phosphate(2-) + ADP <-> acetate + ATP  (intracellular)
   Genes: AMES_5404 or AMES_6477
   KEGG R00315

12. ATP:acetate adenylyltransferase, EC 6.2.1.1
   H(+) + acetate + ATP <-> diphosphate(3-) + acetyl AMP  (intracellular)
   Genes: AMES_4937 or AMES_5276 or AMES_8684
   KEGG R00316

13. acetyl adenylate:CoA acetyltransferase, EC 6.2.1.1
   H(+) + AMP + acetyl-CoA(4-) <-> CoA + acetyl AMP  (intracellular)
   Genes: AMES_4937 or AMES_5276 or AMES_8684
   KEGG R00236

14. diphosphate:acetate phosphotransferase, EC 2.7.2.12
   acetyl phosphate(2-) + phosphate <-> diphosphate(3-) + acetate  (intracellular)
   Genes: AMES_5404 or AMES_6477
   KEGG R00320

15. Acetyl phosphate phosphohydrolase, EC 3.6.1.7
   H2O + acetyl phosphate(2-) <-> H(+) + acetate + phosphate  (intracellular)
   Genes: AMES_1887
   KEGG R00317

16. Acetate:CoA ligase (ADP-forming), EC 6.2.1.13
   CoA + acetate + ATP <-> acetyl-CoA(4-) + ADP + phosphate  (intracellular)
   Genes: AMES_4937 or AMES_5276 or AMES_8684
   KEGG R00229

17. acetyl-CoA:3-methyl-2-oxobutanoate C-acetyltransferase (thioester-hydrolysing, carboxymethyl-forming), EC 2.3.3.13, 4.1.3.12
   H2O + acetyl-CoA(4-) + 3-methyl-2-oxobutanoate <-> H(+) + CoA + (2S)-2-isopropylmalate(2-)  (intracellular)
   Genes: AMES_1685 or AMES_8751
   KEGG R01213

18. acetaldehyde:NAD+ oxidoreductase (CoA-acetylating), EC 1.2.1.10
   H(+) + NADH(2-) + acetyl-CoA(4-) <-> CoA + acetaldehyde + NAD(+)  (intracellular)
   Genes: AMES_4169
   KEGG R00228

19. enzyme N6-(dihydrolipoyl)lysine:NAD+ oxidoreductase, EC 1.8.1.4
   H(+) + NADH(2-) + Enzyme N6-(lipoyl)lysine <-> dihydrolipoylprotein + NAD(+)  (intracellular)
   Genes: AMES_0917 or AMES_2078 or AMES_2149 or AMES_6826 or AMES_0538 or AMES_0539 or AMES_2148 or AMES_7014 or AMES_1971 or AMES_2096 or AMES_7457 or AMES_7458 or AMES_7459 or AMES_9079 or AMES_9080 or AMES_9081
   KEGG R07618

20. (R)-Lactate:NAD+ oxidoreductase, EC 1.1.1.28
   H(+) + NADH(2-) + pyruvate <-> (R)-lactate + NAD(+)  (intracellular)
   Genes: AMES_8163
   KEGG R00704

21. (R)-S-Lactoylglutathione hydrolase, EC 3.1.2.6
   H(+) + (R)-lactate + glutathione <-> (R)-S-lactoylglutathionate(1-) + H2O  (intracellular)
   Genes: AMES_4965
   KEGG R01736

22. (S)-Lactate:NAD+ oxidoreductase, EC 1.1.1.27
   H(+) + NADH(2-) + pyruvate <-> (S)-lactate + NAD(+)  (intracellular)
   Genes: AMES_2094
   KEGG R00703

23. (S)-Lactate:ferricytochrome-c 2-oxidoreductase, EC 1.1.2.3
   2 H(+) + pyruvate + 2 ferrocytochrome c <-> (S)-lactate + 2 ferricytochrome c  (intracellular)
   Genes: AMES_2094
   KEGG R00196

24. (S)-Lactate:oxaloacetate oxidoreductase, EC 1.1.99.7
   pyruvate + (S)-malate <-> (S)-lactate + oxaloacetate  (intracellular)
   Genes: AMES_2094
   KEGG R01447

25. Pyruvate:carbon-dioxide ligase (ADP-forming), EC 6.4.1.1
   pyruvate + ATP + bicarbonate <-> H(+) + oxaloacetate + ADP + phosphate  (intracellular)
   Genes: AMES_1748
   KEGG R00344

26. ATP:oxaloacetate carboxy-lyase (transphosphorylating;phosphoenolpyruvate-forming), EC 4.1.1.49
   CO(2) + ADP + phosphoenolpyruvate <-> ATP + oxaloacetate  (intracellular)
   Genes: AMES_9115
   KEGG R00341

27. phosphate:oxaloacetate carboxy-lyase (adding phosphate;phosphoenolpyruvate-forming), EC 4.1.1.31
   H(+) + oxaloacetate + phosphate <-> CO(2) + H2O + phosphoenolpyruvate  (intracellular)
   Genes: AMES_9115
   KEGG R00345

28. pyruvate:ferredoxin 2-oxidoreductase (CoA-acetylating), EC 1.2.7.-, 1.2.7.1
   H(+) + CO(2) + reduced ferredoxin + acetyl-CoA(4-) <-> CoA + oxidized ferredoxin + pyruvate  (intracellular)
   Genes: AMES_0917 or AMES_1971 or AMES_2078 or AMES_2096 or AMES_2149 or AMES_6826 or AMES_7457 or AMES_7458 or AMES_7459 or AMES_9079 or AMES_9080 or AMES_9081
   KEGG R01196

29. ATP:pyruvate 2-O-phosphotransferase, EC 2.7.1.40
   pyruvate + ATP <-> H(+) + ADP + phosphoenolpyruvate  (intracellular)
   Genes: AMES_2442 or AMES_6615 or AMES_5358
   KEGG R00200

30. ATP:pyruvate,water phosphotransferase, EC 2.7.9.2
   H2O + pyruvate + ATP <-> 2 H(+) + AMP + phosphoenolpyruvate + phosphate  (intracellular)
   Genes: AMES_5358 or AMES_2442
   KEGG R00199

31. NTP:pyruvate O2-phosphotransferase, EC 2.7.1.40
   pyruvate + ribonucleoside triphosphate <-> ribonucleoside diphosphate + phosphoenolpyruvate  (intracellular)
   Genes: AMES_2442 or AMES_5358
   KEGG R02320

32. Acetyl-CoA:formate C-acetyltransferase, EC 1.97.1.4, 2.3.1.54
   CoA + pyruvate <-> acetyl-CoA(4-) + formate  (intracellular)
   Genes: AMES_0917 or AMES_1971 or AMES_2078 or AMES_2096 or AMES_2149 or AMES_6826 or AMES_7457 or AMES_7458 or AMES_7459 or AMES_9079 or AMES_9080 or AMES_9081
   KEGG R00212

33. acetyl-CoA:glyoxylate C-acetyltransferase (thioester-hydrolysing, carboxymethyl-forming), EC 2.3.3.9, 4.1.3.2
   H2O + acetyl-CoA(4-) + glyoxylate <-> H(+) + CoA + (S)-malate  (intracellular)
   Genes: AMES_1628 or AMES_1896
   KEGG R00472

34. (S)-malate:NADP+ oxidoreductase, EC 1.1.1.299, 1.1.1.82
   H(+) + oxaloacetate + NADPH <-> NADP(+) + (S)-malate  (intracellular)
   Genes: AMES_4584
   KEGG R00343

35. Acetyl-CoA:carbon-dioxide ligase (ADP-forming), EC 6.4.1.2
   H(+) + malonyl-CoA(5-) + ADP + phosphate <-> acetyl-CoA(4-) + ATP + bicarbonate  (intracellular)
   Genes: AMES_0743 or AMES_0931 or AMES_7803
   KEGG R00742

36. oxaloacetate carboxy-lyase (pyruvate-forming), EC 1.1.1.38, 1.1.1.40, 4.1.1.-, 4.1.1.3
   H(+) + oxaloacetate <-> CO(2) + pyruvate  (intracellular)
   Genes: AMES_1748
   KEGG R00217, R00219

37. Succinate:ubiquinone oxidoreductase, EC 1.3.5.1
   succinate(2-) + Ubiquinone <-> Ubiquinol + fumarate(2-)  (intracellular)
   Genes: AMES_0847 or AMES_0848 or AMES_0849 or AMES_0850 or AMES_2326 or AMES_2327 or AMES_3184 or AMES_3185 or AMES_3186
   KEGG R02164

Subsystem: Pyruvate metabolism